One subsystem of agita_genomic (mishakula-group/Dechloromonas_agitata_GSM), a genome-scale metabolic model of an organism or community that the file does not name: 38 reactions and 17 genes.

- D-3-Hydroxyhexanoyl-[acp]-c0 <-> H2O-c0 + (2E)-Hexenoyl-[acp]-c0 in the cytosol. (3R)-3-Hydroxybutanoyl-[acyl-carrier-protein] hydro-lyase (EC 2.3.1.86), encoded by NZ_KI912532_1_2278586_2280244 or NZ_KI912532_1_2838980_2838549 or NZ_KI912532_1_3248902_3250452 or NZ_KI912532_1_615450_613840.
- R-3-hydroxypalmitoyl-acyl-carrierprotein--c0 <-> H2O-c0 + (2E)-Hexadecenoyl-[acp]-c0 in the cytosol. (3R)-3-Hydroxypalmitoyl-[acyl-carrier-protein] hydro-lyase (EC 2.3.1.86), encoded by NZ_KI912532_1_2278586_2280244 or NZ_KI912532_1_2838980_2838549 or NZ_KI912532_1_3248902_3250452 or NZ_KI912532_1_615450_613840.
- (R)-3-Hydroxydecanoyl-[acyl-carrier protein]-c0 <-> H2O-c0 + (2E)-Decenoyl-[acp]-c0 in the cytosol. (3R)-3-Hydroxybutanoyl-[acyl-carrier-protein] hydro-lyase (EC 2.3.1.86), encoded by NZ_KI912532_1_2278586_2280244 or NZ_KI912532_1_2838980_2838549 or NZ_KI912532_1_3248902_3250452 or NZ_KI912532_1_615450_613840.
- (R)-3-Hydroxytetradecanoyl-[acyl-carrier-protein]-c0 <-> H2O-c0 + (2E)-Tetradecenoyl-[acp]-c0 in the cytosol. (3R)-3-Hydroxypalmitoyl-[acyl-carrier-protein] hydro-lyase (EC 2.3.1.86), encoded by NZ_KI912532_1_2278586_2280244 or NZ_KI912532_1_2838980_2838549 or NZ_KI912532_1_3248902_3250452 or NZ_KI912532_1_615450_613840.
- H2O-c0 + Dodecanoyl-ACP -> H+-c0 + ACP-c0 + ddca in the cytosol. Dodecanoyl-[acyl-carrier-protein] hydrolase (EC 3.1.2.21), encoded by NZ_KI912532_1_143149_141098 or NZ_KI912532_1_2024829_2026937 or NZ_KI912532_1_224895_222478 or NZ_KI912532_1_2482969_2480840 or NZ_KI912532_1_2550256_2552613.
- Acetyl-CoA-c0 + ACP-c0 <-> CoA-c0 + Acetyl-ACP-c0 in the cytosol. acetyl-CoA:[acyl-carrier-protein] S-acetyltransferase (EC 2.3.1.180), encoded by NZ_KI912532_1_2278586_2280244 or NZ_KI912532_1_2698540_2699496 or NZ_KI912532_1_3248902_3250452 or NZ_KI912532_1_615450_613840.
- H+-c0 + Malonyl-acyl-carrierprotein--c0 + Acetyl-ACP-c0 -> CO2-c0 + Acetoacetyl-ACP-c0 + ACP-c0 in the cytosol. Acyl-[acyl-carrier-protein]:malonyl-[acyl-carrier-protein] C-acyltransferase (decarboxylating) (EC 2.3.1.179, 2.3.1.41), encoded by NZ_KI912532_1_2278586_2280244 or NZ_KI912532_1_2698540_2699496 or NZ_KI912532_1_2701574_2702806 or NZ_KI912532_1_3248902_3250452 or NZ_KI912532_1_615450_613840 or NZ_KI912532_1_937636_936392.
- Malonyl-CoA-c0 + ACP-c0 -> CoA-c0 + Malonyl-acyl-carrierprotein--c0 in the cytosol. Malonyl-CoA:[acyl-carrier-protein] S-malonyltransferase (EC 2.3.1.39), encoded by NZ_KI912532_1_2278586_2280244 or NZ_KI912532_1_2699523_2700380 or NZ_KI912532_1_3248902_3250452 or NZ_KI912532_1_615450_613840.
- H+-c0 + Octanoyl-ACP + Malonyl-acyl-carrierprotein--c0 -> CO2-c0 + 3-oxodecanoyl-acp-c0 + ACP-c0 in the cytosol. Octanoyl-[acyl-carrier protein]:malonyl-[acyl-carrier-protein] C-acyltransferase (decarboxylating) (EC 2.3.1.179, 2.3.1.41), encoded by NZ_KI912532_1_2278586_2280244 or NZ_KI912532_1_2698540_2699496 or NZ_KI912532_1_2701574_2702806 or NZ_KI912532_1_3248902_3250452 or NZ_KI912532_1_615450_613840 or NZ_KI912532_1_937636_936392.
- H+-c0 + NADPH-c0 + 3-oxodecanoyl-acp-c0 -> NADP-c0 + (R)-3-Hydroxydecanoyl-[acyl-carrier protein]-c0 in the cytosol. (3R)-3-Hydroxydecanoyl-[acyl-carrier-protein]:NADP+ oxidoreductase (EC 1.1.1.100), encoded by NZ_KI912532_1_1567951_1567211 or NZ_KI912532_1_2278586_2280244 or NZ_KI912532_1_2700445_2701182 or NZ_KI912532_1_3248902_3250452 or NZ_KI912532_1_615450_613840.
- NADP-c0 + R-3-hydroxypalmitoyl-acyl-carrierprotein--c0 <-> H+-c0 + NADPH-c0 + 3-oxohexadecanoyl-acp-c0 in the cytosol. (3R)-3-Hydroxypalmitoyl-[acyl-carrier-protein]:NADP+ oxidoreductase (EC 1.1.1.100), encoded by NZ_KI912532_1_1567951_1567211 or NZ_KI912532_1_2278586_2280244 or NZ_KI912532_1_2700445_2701182 or NZ_KI912532_1_3248902_3250452 or NZ_KI912532_1_615450_613840.
- H+-c0 + NADH-c0 + But-2-enoyl-[acyl-carrier protein]-c0 -> NAD-c0 + Butyryl-ACP in the cytosol. Butyryl-[acyl-carrier protein]:malonyl-CoA C-acyltransferase(decarboxylating, oxoacyl- and enoyl-reducing) (EC 1.3.1.9), encoded by NZ_KI912532_1_1936474_1935722 or NZ_KI912532_1_2278586_2280244 or NZ_KI912532_1_2784610_2785392 or NZ_KI912532_1_3248902_3250452 or NZ_KI912532_1_615450_613840.
- H+-c0 + Butyryl-ACP + Malonyl-acyl-carrierprotein--c0 -> CO2-c0 + 3-Oxohexanoyl-[acp]-c0 + ACP-c0 in the cytosol. butyryl-[acyl-carrier protein]:malonyl-[acyl-carrier-protein] C-acyltransferase (decarboxylating) (EC 2.3.1.179, 2.3.1.41), encoded by NZ_KI912532_1_2278586_2280244 or NZ_KI912532_1_2698540_2699496 or NZ_KI912532_1_2701574_2702806 or NZ_KI912532_1_3248902_3250452 or NZ_KI912532_1_615450_613840 or NZ_KI912532_1_937636_936392.
- NADP-c0 + D-3-Hydroxyhexanoyl-[acp]-c0 <-> H+-c0 + NADPH-c0 + 3-Oxohexanoyl-[acp]-c0 in the cytosol. (3R)-3-Hydroxyhexanoyl-[acyl-carrier-protein]:NADP+ oxidoreductase (EC 1.1.1.100), encoded by NZ_KI912532_1_1567951_1567211 or NZ_KI912532_1_2278586_2280244 or NZ_KI912532_1_2700445_2701182 or NZ_KI912532_1_3248902_3250452 or NZ_KI912532_1_615450_613840.
- H+-c0 + NADH-c0 + (2E)-Tetradecenoyl-[acp]-c0 -> NAD-c0 + Myristoyl-ACP in the cytosol. Tetradecanoyl-[acyl-carrier protein]:malonyl-CoA C-acyltransferase(decarboxylating, oxoacyl- and enoyl-reducing) (EC 1.3.1.9), encoded by NZ_KI912532_1_1936474_1935722 or NZ_KI912532_1_2278586_2280244 or NZ_KI912532_1_2784610_2785392 or NZ_KI912532_1_3248902_3250452 or NZ_KI912532_1_615450_613840.
- H+-c0 + Myristoyl-ACP + Malonyl-acyl-carrierprotein--c0 -> CO2-c0 + 3-oxohexadecanoyl-acp-c0 + ACP-c0 in the cytosol. Tetradecanoyl-[acyl-carrier protein]:malonyl-[acyl-carrier-protein] C-acyltransferase (decarboxylating) (EC 2.3.1.179, 2.3.1.41), encoded by NZ_KI912532_1_2278586_2280244 or NZ_KI912532_1_2698540_2699496 or NZ_KI912532_1_2701574_2702806 or NZ_KI912532_1_3248902_3250452 or NZ_KI912532_1_615450_613840 or NZ_KI912532_1_937636_936392.
- NADP-c0 + Myristoyl-ACP -> H+-c0 + NADPH-c0 + (2E)-Tetradecenoyl-[acp]-c0 in the cytosol. Tetradecanoyl-[acyl-carrier protein]:malonyl-CoA C-acyltransferase(decarboxylating, oxoacyl- and enoyl-reducing and thioester-hydrolysing) (EC 2.3.1.85, 2.3.1.86), encoded by NZ_KI912532_1_2278586_2280244 or NZ_KI912532_1_2784610_2785392 or NZ_KI912532_1_3248902_3250452 or NZ_KI912532_1_615450_613840. Closed in the default model.
- H+-c0 + NADH-c0 + (2E)-Dodecenoyl-[acp]-c0 -> NAD-c0 + Dodecanoyl-ACP in the cytosol. Dodecanoyl-[acyl-carrier protein]:malonyl-CoA C-acyltransferase(decarboxylating, oxoacyl- and enoyl-reducing) (EC 1.3.1.9), encoded by NZ_KI912532_1_1936474_1935722 or NZ_KI912532_1_2278586_2280244 or NZ_KI912532_1_2784610_2785392 or NZ_KI912532_1_3248902_3250452 or NZ_KI912532_1_615450_613840.
- H+-c0 + Dodecanoyl-ACP + Malonyl-acyl-carrierprotein--c0 -> CO2-c0 + 3-oxotetradecanoyl-acp-c0 + ACP-c0 in the cytosol. dodecanoyl-[acyl-carrier-protein]:malonyl-[acyl-carrier-protein] C-acyltransferase (decarboxylating) (EC 2.3.1.179, 2.3.1.41), encoded by NZ_KI912532_1_2278586_2280244 or NZ_KI912532_1_2698540_2699496 or NZ_KI912532_1_2701574_2702806 or NZ_KI912532_1_3248902_3250452 or NZ_KI912532_1_615450_613840 or NZ_KI912532_1_937636_936392.
- NADP-c0 + (R)-3-Hydroxytetradecanoyl-[acyl-carrier-protein]-c0 <-> H+-c0 + NADPH-c0 + 3-oxotetradecanoyl-acp-c0 in the cytosol. (3R)-3-Hydroxytetradecanoyl-[acyl-carrier-protein]:NADP+ oxidoreductase (EC 1.1.1.100), encoded by NZ_KI912532_1_1567951_1567211 or NZ_KI912532_1_2278586_2280244 or NZ_KI912532_1_2700445_2701182 or NZ_KI912532_1_3248902_3250452 or NZ_KI912532_1_615450_613840.
- H+-c0 + NADH-c0 + (2E)-Octenoyl-[acp]-c0 -> NAD-c0 + Octanoyl-ACP in the cytosol. Octanoyl-[acyl-carrier protein]:malonyl-CoA C-acyltransferase(decarboxylating, oxoacyl- and enoyl-reducing) (EC 1.3.1.9), encoded by NZ_KI912532_1_1936474_1935722 or NZ_KI912532_1_2278586_2280244 or NZ_KI912532_1_2784610_2785392 or NZ_KI912532_1_3248902_3250452 or NZ_KI912532_1_615450_613840.
- H2O-c0 + Octanoyl-ACP -> H+-c0 + ACP-c0 + octanoate-c0 in the cytosol. fatty-acyl-ACP hydrolase (EC 3.1.2.14), no gene assigned.
- H+-c0 + NADH-c0 + (2E)-Hexenoyl-[acp]-c0 -> NAD-c0 + Hexanoyl-ACP in the cytosol. Hexanoyl-[acyl-carrier protein]:malonyl-CoA C-acyltransferase(decarboxylating, oxoacyl- and enoyl-reducing) (EC 1.3.1.9), encoded by NZ_KI912532_1_1936474_1935722 or NZ_KI912532_1_2278586_2280244 or NZ_KI912532_1_2784610_2785392 or NZ_KI912532_1_3248902_3250452 or NZ_KI912532_1_615450_613840.
- H+-c0 + Hexanoyl-ACP + Malonyl-acyl-carrierprotein--c0 -> CO2-c0 + 3-oxooctanoyl-acp-c0 + ACP-c0 in the cytosol. hexanoyl-[acyl-carrier protein]:malonyl-[acyl-carrier-protein] C-acyltransferase (decarboxylating) (EC 2.3.1.179, 2.3.1.41), encoded by NZ_KI912532_1_2278586_2280244 or NZ_KI912532_1_2698540_2699496 or NZ_KI912532_1_2701574_2702806 or NZ_KI912532_1_3248902_3250452 or NZ_KI912532_1_615450_613840 or NZ_KI912532_1_937636_936392.
- NADP-c0 + (R)-3-Hydroxyoctanoyl-[acyl-carrier protein]-c0 <-> H+-c0 + NADPH-c0 + 3-oxooctanoyl-acp-c0 in the cytosol. (3R)-3-Hydroxyoctanoyl-[acyl-carrier-protein]:NADP+ oxidoreductase (EC 1.1.1.100), encoded by NZ_KI912532_1_1567951_1567211 or NZ_KI912532_1_2278586_2280244 or NZ_KI912532_1_2700445_2701182 or NZ_KI912532_1_3248902_3250452 or NZ_KI912532_1_615450_613840.
- H+-c0 + NADH-c0 + (2E)-Decenoyl-[acp]-c0 -> NAD-c0 + Decanoyl-ACP in the cytosol. Decanoyl-[acyl-carrier protein]:malonyl-CoA C-acyltransferase(decarboxylating, oxoacyl- and enoyl-reducing) (EC 1.3.1.9), encoded by NZ_KI912532_1_1936474_1935722 or NZ_KI912532_1_2278586_2280244 or NZ_KI912532_1_2784610_2785392 or NZ_KI912532_1_3248902_3250452 or NZ_KI912532_1_615450_613840.
- H+-c0 + Decanoyl-ACP + Malonyl-acyl-carrierprotein--c0 -> CO2-c0 + 3-oxododecanoyl-acp-c0 + ACP-c0 in the cytosol. Decanoyl-[acyl-carrier protein]:malonyl-[acyl-carrier-protein] C-acyltransferase (decarboxylating) (EC 2.3.1.179, 2.3.1.41), encoded by NZ_KI912532_1_2278586_2280244 or NZ_KI912532_1_2698540_2699496 or NZ_KI912532_1_2701574_2702806 or NZ_KI912532_1_3248902_3250452 or NZ_KI912532_1_615450_613840 or NZ_KI912532_1_937636_936392.
- NADP-c0 + D-3-Hydroxydodecanoyl-[acp]-c0 <-> H+-c0 + NADPH-c0 + 3-oxododecanoyl-acp-c0 in the cytosol. (3R)-3-Hydroxydodecanoyl-[acyl-carrier-protein]:NADP+ oxidoreductase (EC 1.1.1.100), encoded by NZ_KI912532_1_1567951_1567211 or NZ_KI912532_1_2278586_2280244 or NZ_KI912532_1_2700445_2701182 or NZ_KI912532_1_3248902_3250452 or NZ_KI912532_1_615450_613840.
- NADP-c0 + (R)-3-Hydroxybutanoyl-[acyl-carrier protein]-c0 <-> H+-c0 + NADPH-c0 + Acetoacetyl-ACP-c0 in the cytosol. (3R)-3-Hydroxybutanoyl-[acyl-carrier protein]:NADP+ oxidoreductase (EC 1.1.1.100), encoded by NZ_KI912532_1_1567951_1567211 or NZ_KI912532_1_2278586_2280244 or NZ_KI912532_1_2700445_2701182 or NZ_KI912532_1_3248902_3250452 or NZ_KI912532_1_615450_613840.
- H+-c0 + NADPH-c0 + (2E)-Octenoyl-[acp]-c0 -> NADP-c0 + Octanoyl-ACP in the cytosol. Octanoyl-[acyl-carrier protein]:malonyl-CoA C-acyltransferase(decarboxylating, oxoacyl- and enoyl-reducing and thioester-hydrolysing) (EC 2.3.1.85, 2.3.1.86), encoded by NZ_KI912532_1_2278586_2280244 or NZ_KI912532_1_2784610_2785392 or NZ_KI912532_1_3248902_3250452 or NZ_KI912532_1_615450_613840.
- H+-c0 + NADPH-c0 + (2E)-Dodecenoyl-[acp]-c0 -> NADP-c0 + Dodecanoyl-ACP in the cytosol. Dodecanoyl-[acyl-carrier protein]: malonyl-CoA C-acyltransferase(decarboxylating, oxoacyl- and enoyl-reducing and thioester-hydrolysing) (EC 2.3.1.85, 2.3.1.86), encoded by NZ_KI912532_1_2278586_2280244 or NZ_KI912532_1_2784610_2785392 or NZ_KI912532_1_3248902_3250452 or NZ_KI912532_1_615450_613840.
- H+-c0 + NADPH-c0 + (2E)-Decenoyl-[acp]-c0 -> NADP-c0 + Decanoyl-ACP in the cytosol. Decanoyl-[acyl-carrier protein]:malonyl-CoA C-acyltransferase(decarboxylating, oxoacyl- and enoyl-reducing and thioester-hydrolysing) (EC 2.3.1.85, 2.3.1.86), encoded by NZ_KI912532_1_2278586_2280244 or NZ_KI912532_1_2784610_2785392 or NZ_KI912532_1_3248902_3250452 or NZ_KI912532_1_615450_613840.
- H2O-c0 + Decanoyl-ACP -> H+-c0 + ACP-c0 + Decanoate in the cytosol. fatty-acyl-ACP hydrolase (EC 3.1.2.14), no gene assigned.
- H+-c0 + NADPH-c0 + (2E)-Hexenoyl-[acp]-c0 -> NADP-c0 + Hexanoyl-ACP in the cytosol. Hexanoyl-[acyl-carrier protein]:oxoacyl- and enoyl-reducing and thioester-hydrolysing) (EC 2.3.1.85, 2.3.1.86), encoded by NZ_KI912532_1_2278586_2280244 or NZ_KI912532_1_2784610_2785392 or NZ_KI912532_1_3248902_3250452 or NZ_KI912532_1_615450_613840.
- H2O-c0 + Myristoyl-ACP -> H+-c0 + ACP-c0 + Myristic acid in the cytosol. fatty-acyl-ACP hydrolase (EC 3.1.2.14), no gene assigned.
- H2O-c0 + Octadecanoyl-ACP -> H+-c0 + ACP-c0 + ocdca-c0 in the cytosol. fatty-acyl-ACP hydrolase (EC 3.1.2.14), no gene assigned.
- H2O-c0 + Stearoyl-[acyl-carrier protein] -> H+-c0 + ACP-c0 + ocdca-c0 in the cytosol. RXN-9548 (EC 3.1.2.14), no gene assigned.
- (R)-3-Hydroxyoctanoyl-[acyl-carrier protein]-c0 -> H2O-c0 + (2E)-Octenoyl-[acp]-c0 in the cytosol. (3R)-3-Hydroxybutanoyl-[acyl-carrier-protein] hydro-lyase (EC 2.3.1.86), encoded by NZ_KI912532_1_2278586_2280244 or NZ_KI912532_1_2838980_2838549 or NZ_KI912532_1_3248902_3250452 or NZ_KI912532_1_615450_613840.

Subsystem: palmitate biosynthesis I (type I fatty acid synthase)